Beta-alanine metabolism in Homo sapiens
Subsystem of blankName (saracardoso/Metabolic_Models), a genome-scale metabolic model of Homo sapiens. It holds 13 reactions and 19 genes.

- H2O + O2 + spermine → 3-amino-propanal + H2O2 + spermidine in the cytosol. MAR04078 (EC 1.5.3.17), encoded by SMOX. Closed in the default model.
- 3-amino-propanal + H2O + NADP+ → beta-alanine + 2 H+ + NADPH in the cytosol. MAR04079 (EC 1.2.1.3), encoded by ALDH3A2 or ALDH2 or ALDH1B1 or ALDH9A1 or ALDH7A1. Closed in the default model.
- ATP + beta-alanine + histidine → AMP + carnosine + H+ + PPi in the cytosol. MAR04425 (EC 6.3.2.11), encoded by CARNS1. PMID 448355, 487087.
- carnosine + H2O → beta-alanine + histidine in the cytosol. MAR04427 (EC 3.4.13.3, 3.4.13.20), encoded by CNDP2 or CNDP1. PMID 2334521, 4026801. Closed in the default model.
- 3-amino-propanal + H2O + NAD+ → beta-alanine + 2 H+ + NADH in the cytosol. MAR07993 (EC 1.2.1.3), encoded by ALDH3A2 or ALDH2 or ALDH1B1 or ALDH9A1 or ALDH7A1. Closed in the default model.
- H2O + O2 + spermidine → 1,3-diaminopropane + 4-aminobutanal + H2O2 in the cytosol. MAR07991, no gene assigned. Closed in the default model.
- 1,3-diaminopropane + H2O + O2 → 3-amino-propanal + H+ + H2O2 + NH3 in the cytosol. MAR07992 (EC 1.4.3.6, 1.4.3.21, 1.4.3.22), encoded by AOC1 or AOC3 or AOC2. Closed in the default model.
- 1,3-diaminopropane + H2O + O2 → 3-amino-propanal + H2O2 + NH4+ in the cytosol. 1, 3-Diaminopropane:Oxygen Oxidoreductase (Deaminating) (EC 1.4.3.6), encoded by AOC1 or AOC3 or AOC2. PMID 15035803, 8920635, 9653080. Closed in the default model.
- 4-aminobutanal + H2O + NAD+ → 4-aminobutyrate + 2 H+ + NADH in the cytosol. MAR04689, encoded by ALDH9A1.
- aspartate + H+ → beta-alanine + CO2 in the cytosol. MAR04174 (EC 4.1.1.11, 4.1.1.15), encoded by GAD1 or GAD2. PMID 10411630, 12887686, 1516767, 2878977, 6387051, 6707648.
- 3-oxopropanoate + glutamate → AKG + beta-alanine in the mitochondria. MAR04330 (EC 2.6.1.55, 2.6.1.19), encoded by ABAT. PMID 10447691, 23842, 3113494, 3132542, 4154214, 4719123, 7851425. Closed in the default model.
- 3-ureidopropionate + H+ + H2O → beta-alanine + CO2 + NH3 in the cytosol. MAR04347 (EC 3.5.1.6), encoded by UPB1. PMID 10542323, 15638804, 3678231. Closed in the default model.
- acrylyl-CoA + H2O ⇌ 3-hydroxypropionyl-CoA in the mitochondria. MAR04735 (EC 4.2.1.17), encoded by HADHA and EHHADH and ECHS1. PMID 10671535.

Genes: SMOX, ALDH3A2, ALDH2, ALDH1B1, ALDH9A1, ALDH7A1, GAD1, GAD2, ABAT, UPB1, CARNS1, CNDP2, CNDP1, HADHA, EHHADH, ECHS1, AOC1, AOC3, AOC2